Purine and Pyrimidine Biosynthesis in an organism or community that the file does not name
Subsystem of SRR9220238.asm1 (Gibbons-Lab/2021_microbiome_course_data), a genome-scale metabolic model of an organism or community that the file does not name. It holds 28 reactions and 31 genes.
The model file names no subsystems; reactions are grouped by the subsystem or pathway that their identifiers have in BiGG, VMH, KEGG or MetaCyc, so a group may be only a fragment of its pathway.

- L-Aspartate + GTP + IMP -> N6-(1,2-Dicarboxyethyl)-AMP + GDP + 2 H+ + Phosphate in the cytosol. Adenylosuccinate synthase (EC 6.3.4.4), encoded by k141_20_76.
- N6-(1,2-Dicarboxyethyl)-AMP <-> AMP + Fumarate in the cytosol. Adenylsuccinate lyase (EC 4.3.2.2), encoded by k141_22_100 or k141_22_511.
- (S)-2-[5-Amino-1-(5-phospho-D-ribosyl)imidazole-4-carboxamido]succinate <-> 5-Amino-1-(5-Phospho-D-ribosyl)imidazole-4-carboxamide + Fumarate in the cytosol. Adenylosuccinate lyase (EC 4.3.2.2), encoded by k141_22_100 or k141_22_511.
- 10-Formyltetrahydrofolate + 5-Amino-1-(5-Phospho-D-ribosyl)imidazole-4-carboxamide <-> 5-Formamido-1-(5-phospho-D-ribosyl)imidazole-4-carboxamide + 5,6,7,8-Tetrahydrofolate in the cytosol. Phosphoribosylaminoimidazolecarboxamide formyltransferase (EC 2.1.2.3), encoded by k141_22_440.
- H2O + IMP <-> 5-Formamido-1-(5-phospho-D-ribosyl)imidazole-4-carboxamide in the cytosol. IMP cyclohydrolase (EC 2.1.2.3, 3.5.4.10), encoded by k141_22_440.
- 10-Formyltetrahydrofolate + N1-(5-Phospho-D-ribosyl)glycinamide <-> N2-Formyl-N1-(5-phospho-D-ribosyl)glycinamide + H+ + 5,6,7,8-Tetrahydrofolate in the cytosol. Phosphoribosylglycinamide formyltransferase (EC 2.1.2.2), encoded by k141_22_61 or k141_22_62 or k141_22_68.
- ATP + N2-Formyl-N1-(5-phospho-D-ribosyl)glycinamide + L-Glutamine + H2O -> ADP + 2-(Formamido)-N1-(5-phospho-D-ribosyl)acetamidine + L-Glutamate + 2 H+ + Phosphate in the cytosol. Phosphoribosylformylglycinamidine synthase (EC 6.3.5.3), encoded by k141_22_66.
- ATP + 2-(Formamido)-N1-(5-phospho-D-ribosyl)acetamidine -> ADP + 5-amino-1-(5-phospho-D-ribosyl)imidazole + H+ + Phosphate in the cytosol. Phosphoribosylaminoimidazole synthase (EC 6.3.3.1), encoded by k141_22_61 or k141_22_62.
- 5-amino-1-(5-phospho-D-ribosyl)imidazole + ATP + Bicarbonate -> 5-phosphoribosyl-5-carboxyaminoimidazole + ADP + H+ + Phosphate in the cytosol. Phosphoribosylaminoimidazole carboxylase (EC 6.3.4.18), encoded by k141_22_51 or k141_22_52.
- 5-amino-1-(5-phospho-D-ribosyl)imidazole-4-carboxylate <-> 5-phosphoribosyl-5-carboxyaminoimidazole in the cytosol. Phosphoribosylaminoimidazole carboxylase (mutase rxn) (EC 5.4.99.18), encoded by k141_22_51.
- (S)-Dihydroorotate + Fumarate -> Orotate + Succinate in the cytosol. Fumarate dependent DHORD (EC 1.3.98.1), encoded by k141_4_17.
- Orotidine 5'-phosphate + Diphosphate <-> Orotate + 5-Phospho-alpha-D-ribose 1-diphosphate in the cytosol. Orotate phosphoribosyltransferase (EC 2.4.2.10), encoded by k141_22_337.
- L-Glutamine + H2O + 5-Phospho-alpha-D-ribose 1-diphosphate -> L-Glutamate + Diphosphate + 5-Phospho-beta-D-ribosylamine in the cytosol. Glutamine phosphoribosyldiphosphate amidotransferase (EC 2.4.2.14), encoded by k141_22_63.
- ATP + Glycine + 5-Phospho-beta-D-ribosylamine <-> ADP + N1-(5-Phospho-D-ribosyl)glycinamide + H+ + Phosphate in the cytosol. Phosphoribosylglycinamide synthase (EC 6.3.4.13), encoded by k141_22_61 or k141_22_62.
- ATP + Formate + N1-(5-Phospho-D-ribosyl)glycinamide -> ADP + N2-Formyl-N1-(5-phospho-D-ribosyl)glycinamide + H+ + Phosphate in the cytosol. GAR transformylase-T (EC 2.1.2.-), encoded by k141_22_68.
- L-Aspartate + Carbamoyl phosphate -> N-Carbamoyl-L-aspartate + H+ + Phosphate in the cytosol. Aspartate carbamoyltransferase (EC 2.1.3.2), encoded by k141_22_331 or k141_22_80.
- (S)-Dihydroorotate + H2O <-> N-Carbamoyl-L-aspartate + H+ in the cytosol. Dihydroorotase (EC 3.5.2.3), encoded by k141_22_331 or k141_22_333.
- ATP + L-Glutamine + H2O + UTP -> ADP + CTP + L-Glutamate + 2 H+ + Phosphate in the cytosol. CTP synthase (glutamine) (EC 6.3.4.2), encoded by k141_22_274.
- (S)-Dihydroorotate + Ubiquinone-8 -> Orotate + Ubiquinol-8 in the cytosol. Dihydoorotic acid dehydrogenase (quinone8), encoded by k141_22_336 or k141_4_17.
- (S)-Dihydroorotate + Menaquinone 8 -> Menaquinol 8 + Orotate in the cytosol. Dihydroorotic acid (menaquinone-8), encoded by k141_22_336 or k141_4_17 or (k141_22_335 and k141_22_336).
- (S)-Dihydroorotate + O2 -> Hydrogen peroxide + Orotate in the cytosol. Dihydoorotic acid dehydrogenase  irreversible (EC 1.3.99.11), encoded by k141_22_336.
- H2O + IMP + Nicotinamide adenine dinucleotide -> H+ + Nicotinamide adenine dinucleotide - reduced + Xanthosine 5'-phosphate in the cytosol. IMP dehydrogenase (EC 1.1.1.205), encoded by k141_11_24 or k141_22_355 or (k141_11_24 and k141_22_355).
- ATP + Ammonium + Xanthosine 5'-phosphate -> AMP + GMP + 2 H+ + Diphosphate in the cytosol. GMP synthase (EC 6.3.5.2), encoded by k141_22_250 or k141_23_235.
- DATP + GMP <-> DADP + GDP in the cytosol. Guanylate kinase  GMPdATP (EC 2.7.4.8), encoded by k141_22_82.
- ATP + L-Glutamine + H2O + Xanthosine 5'-phosphate -> AMP + L-Glutamate + GMP + 2 H+ + Diphosphate in the cytosol. GMP synthase (EC 6.3.5.2), encoded by k141_22_250 or k141_23_235.
- H+ + Orotidine 5'-phosphate -> CO2 + UMP in the cytosol. Orotidine-5'-phosphate decarboxylase (EC 4.1.1.23), encoded by k141_22_334 or k141_22_337 or k141_22_81.
- 5-amino-1-(5-phospho-D-ribosyl)imidazole-4-carboxylate + L-Aspartate + ATP -> (S)-2-[5-Amino-1-(5-phospho-D-ribosyl)imidazole-4-carboxamido]succinate + ADP + H+ + Phosphate in the cytosol. Phosphoribosylaminoimidazolesuccinocarboxamide synthase (EC 6.3.2.6), encoded by k141_22_67.
- Alpha-D-Ribose 5-phosphate + Uracil <-> H2O + Pseudouridine 5 phosphate in the cytosol. YUMP synthetase, encoded by k141_11_45 or k141_15_164 or k141_22_437 or k141_23_89 or (k141_15_164 and k141_22_437).